AGORA2 Veillonella sp oral taxon 780 str F0422: Tyrosine metabolism
Organism: Veillonella sp oral taxon 780 str F0422
3 reactions and 4 genes.

- NAD+ + Prephenate => 3-(4-hydroxyphenyl)pyruvate + CO2 + NADH in the cytosol. prephenate dehydrogenase (EC 1.3.1.12), encoded by HMPREF9200_RS02525. MetaNetX MNXR4402.
- 2-Oxoglutarate + L-tyrosine <=> 3-(4-hydroxyphenyl)pyruvate + L-glutamate in the cytosol. Tyrosine Transaminase (EC 2.6.1.1, 2.6.1.5, 2.6.1.57, 2.6.1.9), encoded by (HMPREF9200_RS02805 or HMPREF9200_RS01395 or HMPREF9200_RS06730) or HMPREF9200_RS01395. KEGG R00734; MetaNetX MNXR105000.
- NADP+ + Prephenate => 3-(4-hydroxyphenyl)pyruvate + CO2 + NADPH in the cytosol. PrephenateNADP+ oxidoreductase(decarboxylating) (EC 1.3.1.13), encoded by HMPREF9200_RS02525. MetaNetX MNXR4403.

Genes: HMPREF9200_RS02525, HMPREF9200_RS02805, HMPREF9200_RS01395, HMPREF9200_RS06730